Metabolic pathways - Acinetobacter sp. AS23 (part 4 of 4)
KEGG pathway aasz01100
Organism: Acinetobacter sp. AS23 (Prokaryotes > Bacteria > other Gammaproteobacteria > Acinetobacter)
Derived from the reference map by orthology, which does not show that the pathway is active here.
Only part of this genome's gene assignments is listed here.

## Further reactions
  Coniferyl alcohol <=> Guaiacyl lignin (R02596, EC 1.11.1.21). Catalysed by catalase-peroxidase: katG.
  Sinapyl alcohol <=> Syringyl lignin (R03919, EC 1.11.1.21). Catalysed by catalase-peroxidase: katG.
  Itaconate <=> Itaconyl-CoA. ATP + Itaconate + CoA <=> ADP + Orthophosphate + Itaconyl-CoA (R02404, EC 6.2.1.5). Catalysed by succinyl-CoA synthetase alpha subunit: sucD; succinyl-CoA synthetase beta subunit: sucC.
  GTP <=> GMP. GTP + H2O <=> GMP + Diphosphate (R00426, EC 3.6.1.9). Catalysed by nucleoside triphosphate diphosphatase: mazG.
  GTP <=> Guanosine 3'-diphosphate 5'-triphosphate. ATP + GTP <=> AMP + Guanosine 3'-diphosphate 5'-triphosphate (R00429, EC 2.7.6.5). Catalysed by GTP diphosphokinase / guanosine-3',5'-bis(diphosphate) 3'-diphosphatase: K6I41_01625.
  Guanosine 3',5'-bis(diphosphate) <=> GDP. Guanosine 3',5'-bis(diphosphate) + H2O <=> GDP + Diphosphate (R00336, EC 3.1.7.2). Catalysed by GTP diphosphokinase / guanosine-3',5'-bis(diphosphate) 3'-diphosphatase: K6I41_01625.
  Guanine <=> GMP. GMP + Diphosphate <=> Guanine + 5-Phospho-alpha-D-ribose 1-diphosphate (R01229, EC 2.4.2.8). Catalysed by hypoxanthine phosphoribosyltransferase: hpt (K6I41_18980).
  Xanthine <=> Xanthosine 5'-phosphate. Xanthosine 5'-phosphate + Diphosphate <=> Xanthine + 5-Phospho-alpha-D-ribose 1-diphosphate (R02142, EC 2.4.2.8). Catalysed by hypoxanthine phosphoribosyltransferase: hpt.
  Xanthosine 5'-phosphate <=> Xanthosine. Xanthosine 5'-phosphate + H2O <=> Xanthosine + Orthophosphate (R02719, EC 3.1.3.5). Catalysed by 5'/3'-nucleotidase: surE.
  dGTP <=> dGMP. dGTP + H2O <=> dGMP + Diphosphate (R01855, EC 3.6.1.-). Catalysed by XTP/dITP diphosphohydrolase: rdgB (K6I41_16600).
  Deoxyguanosine <=> dGMP. dGMP + H2O <=> Deoxyguanosine + Orthophosphate (R01968, EC 3.1.3.5). Catalysed by 5'/3'-nucleotidase: surE.
  Tetrahydrofolate <=> 10-Formyltetrahydrofolate. 10-Formyltetrahydrofolate + H2O <=> Formate + Tetrahydrofolate (R00944, EC 3.5.1.10). Catalysed by formyltetrahydrofolate deformylase: purU (K6I41_16690).
  Tetrahydrofolate <=> 10-Formyltetrahydrofolate. L-Methionyl-tRNA + 10-Formyltetrahydrofolate <=> Tetrahydrofolate + N-Formylmethionyl-tRNA (R03940, EC 2.1.2.9). Catalysed by methionyl-tRNA formyltransferase: fmt (K6I41_00120).
  ATP <=> AMP. ATP + H2O <=> AMP + Diphosphate (R00087, EC 3.6.1.9). Catalysed by nucleoside triphosphate diphosphatase: mazG.
  3',5'-Cyclic AMP <=> AMP. 3',5'-Cyclic AMP + H2O <=> AMP (R00191, EC 3.1.4.53). Catalysed by 3',5'-cyclic-AMP phosphodiesterase: cpdA (K6I41_17725).
  dAMP <=> Deoxyadenosine. dAMP + H2O <=> Deoxyadenosine + Orthophosphate (R02088, EC 3.1.3.5). Catalysed by 5'/3'-nucleotidase: surE.
  Deoxyadenosine <=> Deoxyinosine. Deoxyadenosine + H2O <=> Deoxyinosine + Ammonia (R02556, EC 3.5.4.4). Catalysed by adenosine deaminase: add.
  Dimethyl sulfone <=> Methanesulfonic acid. Dimethyl sulfone + 2 Reduced FMN + 2 Oxygen <=> Methanesulfonic acid + Formaldehyde + 2 FMN + 2 H2O (R10203, EC 1.14.14.35). Catalysed by dimethylsulfone monooxygenase: sfnG (K6I41_00870).
  IMP <=> Hypoxanthine. IMP + Diphosphate <=> Hypoxanthine + 5-Phospho-alpha-D-ribose 1-diphosphate (R01132, EC 2.4.2.8). Catalysed by hypoxanthine phosphoribosyltransferase: hpt.
  D-Fructose 1-phosphate <=> D-Fructose 1,6-bisphosphate. ATP + D-Fructose 1-phosphate <=> ADP + D-Fructose 1,6-bisphosphate (R13203, EC 2.7.1.56). Catalysed by 1-phosphofructokinase: pfkB (K6I41_07585).
  CTP <=> CMP. CTP + H2O <=> CMP + Diphosphate (R00515, EC 3.6.1.9). Catalysed by nucleoside triphosphate diphosphatase: mazG.
  CMP <=> Cytidine. CMP + H2O <=> Cytidine + Orthophosphate (R00511, EC 3.1.3.5). Catalysed by 5'/3'-nucleotidase: surE.
  CDP <=> CMP. ATP + CMP <=> ADP + CDP (R00512, EC 2.7.4.25). Catalysed by CMP/dCMP kinase: cmk (K6I41_10250).
  dCTP <=> dUTP. dCTP + H2O <=> dUTP + Ammonia (R02325, EC 3.5.4.13). Catalysed by dCTP deaminase: dcd (K6I41_15270).
  dUDP <=> dUMP. ATP + dUMP <=> ADP + dUDP (R02098, EC 2.7.4.9). Catalysed by dTMP kinase: tmk.
  Cadaverine <=> 5-Aminopentanal. Cadaverine + H2O + Oxygen <=> 5-Aminopentanal + Ammonia + Hydrogen peroxide (R06740, EC 1.4.3.21). Catalysed by primary-amine oxidase: tynA (K6I41_08075).
  Chitobiose <=> N-Acetyl-D-glucosamine. Chitobiose + H2O <=> 2 N-Acetyl-D-glucosamine (R00022, EC 3.2.1.52). Catalysed by beta-N-acetylhexosaminidase: nagZ (K6I41_16485).
  Uroporphyrinogen I <=> Coproporphyrinogen I. Uroporphyrinogen I <=> Coproporphyrinogen I + 4 CO2 (R04972, EC 4.1.1.37). Catalysed by uroporphyrinogen decarboxylase: hemE.
  Heme <=> Heme O. Heme + H2O + trans,trans-Farnesyl diphosphate <=> Heme O + Diphosphate (R07411, EC 2.5.1.141). Catalysed by heme o synthase: cyoE (K6I41_06420).
  Hydroxyproline <=> L-1-Pyrroline-3-hydroxy-5-carboxylate. Hydroxyproline + NAD+ <=> L-1-Pyrroline-3-hydroxy-5-carboxylate + NADH + H+ (R03291, EC 1.5.1.2). Catalysed by pyrroline-5-carboxylate reductase: proC.
  Hydroxyproline <=> L-1-Pyrroline-3-hydroxy-5-carboxylate. Hydroxyproline + NADP+ <=> L-1-Pyrroline-3-hydroxy-5-carboxylate + NADPH + H+ (R03293, EC 1.5.1.2). Catalysed by pyrroline-5-carboxylate reductase: proC.
  alpha-D-Ribose 1-phosphate <=> D-Ribose 5-phosphate (R01057, EC 5.4.2.2). Catalysed by phosphomannomutase / phosphoglucomutase: K6I41_14770.
  UMP <=> UTP. UTP + H2O <=> UMP + Diphosphate (R00662, EC 3.6.1.9). Catalysed by nucleoside triphosphate diphosphatase: mazG.
  UMP <=> Uridine. UMP + H2O <=> Uridine + Orthophosphate (R00963, EC 3.1.3.5). Catalysed by 5'/3'-nucleotidase: surE.
  UMP <=> Uracil. UMP + Diphosphate <=> Uracil + 5-Phospho-alpha-D-ribose 1-diphosphate (R00966, EC 2.4.2.9). Catalysed by uracil phosphoribosyltransferase: upp (K6I41_15380).
  4-Hydroxybenzoate <=> 3,4-Dihydroxybenzoate. 4-Hydroxybenzoate + Oxygen + NADPH + H+ <=> 3,4-Dihydroxybenzoate + NADP+ + H2O (R01298, EC 1.14.13.2). Catalysed by p-hydroxybenzoate 3-monooxygenase: pobA (K6I41_11520).
  2-Polyprenyl-6-methoxyphenol <=> 2-Polyprenyl-6-methoxy-1,4-benzoquinone. 2-Polyprenyl-6-methoxyphenol + Oxygen <=> 2-Polyprenyl-6-methoxy-1,4-benzoquinone + H2O (R08773, EC 1.14.13.-). Catalysed by 2-octaprenyl-6-methoxyphenol hydroxylase: ubiH.
  Links Ubiquinol and Ubiquinone. 2 Ubiquinol + Oxygen + 8 H+ <=> 2 Ubiquinone + 2 H2O + 8 H+ (R11335, EC 7.1.1.3). Catalysed by cytochrome o ubiquinol oxidase subunit I: cyoB (K6I41_06435).
  Undecaprenyl-diphospho-N-acetylmuramoyl-L-alanyl-D-glutamyl-meso-2,6-diaminopimeloyl-D-alanyl-D-alanine <=> Undecaprenyl-diphospho-N-acetylmuramoyl-(N-acetylglucosamine)-L-alanyl-D-glutamyl-meso-2,6-diaminopimeloyl-D-alanyl-D-alanine. Undecaprenyl-diphospho-N-acetylmuramoyl-L-alanyl-D-glutamyl-meso-2,6-diaminopimeloyl-D-alanyl-D-alanine + UDP-N-acetyl-alpha-D-glucosamine <=> Undecaprenyl-diphospho-N-acetylmuramoyl-(N-acetylglucosamine)-L-alanyl-D-glutamyl-meso-2,6-diaminopimeloyl-D-alanyl-D-alanine + UDP (R05032, EC 2.4.1.227). Catalysed by UDP-N-acetylglucosamine--N-acetylmuramyl-(pentapeptide) pyrophosphoryl-undecaprenol N-acetylglucosamine transferase: murG (K6I41_00720).
  UDP-glucose <=> D-Glucose 1-phosphate. UDP-glucose + H2O <=> UMP + D-Glucose 1-phosphate (R00287, EC 3.6.1.9). Catalysed by nucleoside triphosphate diphosphatase: mazG.
  O-Succinyl-L-homoserine <=> L-Homocysteine. O-Succinyl-L-homoserine + Hydrogen sulfide <=> L-Homocysteine + Succinate (R01288, EC 2.5.1.-). Catalysed by O-succinylhomoserine sulfhydrylase: K6I41_09845.
  Toluate <=> cis-1,2-Dihydroxy-4-methylcyclohexa-3,5-diene-1-carboxylate. Toluate + Oxygen + NADPH + H+ <=> cis-1,2-Dihydroxy-4-methylcyclohexa-3,5-diene-1-carboxylate + NADP+ (R05291, EC 1.14.12.-). Catalysed by benzoate/toluate 1,2-dioxygenase subunit alpha: benA; benzoate/toluate 1,2-dioxygenase subunit beta: benB; benzoate/toluate 1,2-dioxygenase reductase component: K6I41_12880.
  (Indol-3-yl)acetamide <=> Indole-3-acetate. (Indol-3-yl)acetamide + H2O <=> Indole-3-acetate + Ammonia (R03096, EC 3.5.1.-). Catalysed by indoleacetamide hydrolase: iaaH (K6I41_08850).
  (Indol-3-yl)acetamide <=> 3-Indoleacetonitrile. (Indol-3-yl)acetamide <=> 3-Indoleacetonitrile + H2O (R04020, EC 4.2.1.84). Catalysed by nitrile hydratase subunit alpha: nthA (K6I41_12285); nitrile hydratase subunit beta: nthB (K6I41_12290).
  3-Hydroxyanthranilate <=> Cinnavalininate. 2 3-Hydroxyanthranilate + 4 Oxygen <=> Cinnavalininate + 2 Superoxide + 2 Hydrogen peroxide + 2 H+ (R02670, EC 1.11.1.21). Catalysed by catalase-peroxidase: katG.
  Nicotinate D-ribonucleotide <=> Nicotinate. Nicotinate D-ribonucleotide + Diphosphate + ADP + Orthophosphate <=> Nicotinate + 5-Phospho-alpha-D-ribose 1-diphosphate + ATP + H2O + H+ (R01724, EC 6.3.4.21). Catalysed by nicotinate phosphoribosyltransferase: pncB (K6I41_00490).
  Nicotinate <=> Nicotinamide. Nicotinamide + H2O <=> Nicotinate + Ammonia (R01268, EC 3.5.1.19). Catalysed by nicotinamidase/pyrazinamidase: pncA (K6I41_00305).
  Nicotinate D-ribonucleotide <=> Deamino-NAD+. Deamino-NAD+ + H2O <=> AMP + Nicotinate D-ribonucleotide (R03004, EC 3.6.1.22, 3.6.1.9). Catalysed by NAD+ diphosphatase: nudC (K6I41_13510); nucleoside triphosphate diphosphatase: mazG.
  Nicotinate D-ribonucleotide <=> Nicotinate D-ribonucleoside. Nicotinate D-ribonucleotide + H2O <=> Nicotinate D-ribonucleoside + Orthophosphate (R03346, EC 3.1.3.5). Catalysed by 5'/3'-nucleotidase: surE.
  dCDP <=> dCMP. ATP + dCMP <=> ADP + dCDP (R01665, EC 2.7.4.25). Catalysed by CMP/dCMP kinase: cmk.
  L-Alanine <=> D-Alanine (R00401, EC 5.1.1.1). Catalysed by alanine racemase: alr (K6I41_06395), alr (K6I41_18425).
  (1R,6S)-1,6-Dihydroxycyclohexa-2,4-diene-1-carboxylate <=> Benzoate. Benzoate + NADPH + H+ + Oxygen <=> (1R,6S)-1,6-Dihydroxycyclohexa-2,4-diene-1-carboxylate + NADP+ (R05622, EC 1.14.12.10). Catalysed by benzoate/toluate 1,2-dioxygenase subunit alpha: benA; benzoate/toluate 1,2-dioxygenase subunit beta: benB; benzoate/toluate 1,2-dioxygenase reductase component: K6I41_12880.
  Indole <=> L-Tryptophan. L-Serine + Indole <=> L-Tryptophan + H2O (R00674, EC 4.2.1.20). Catalysed by tryptophan synthase alpha chain: trpA.
  Pyridoxal phosphate <=> Pyridoxamine phosphate. Pyridoxamine phosphate + H2O + Oxygen <=> Pyridoxal phosphate + Ammonia + Hydrogen peroxide (R00277, EC 1.4.3.5). Catalysed by pyridoxamine 5'-phosphate oxidase: pdxH.
  O-Phospho-L-serine <=> L-Cysteine. O-Phospho-L-serine + Hydrogen sulfide <=> L-Cysteine + Orthophosphate (R07274, EC 2.5.1.47). Catalysed by cysteine synthase: cysK.
  dTTP <=> dTMP. dTTP + H2O <=> dTMP + Diphosphate (R11323, EC 3.6.1.9). Catalysed by nucleoside triphosphate diphosphatase: mazG.
  Thymidine <=> dTMP. dTMP + H2O <=> Thymidine + Orthophosphate (R01569, EC 3.1.3.5). Catalysed by 5'/3'-nucleotidase: surE.
  7,8-Diaminononanoate <=> 8-Amino-7-(carboxyamino)nonanoate. 7,8-Diaminononanoate + CO2 <=> 8-Amino-7-(carboxyamino)nonanoate (R12933, EC 6.3.3.3). Catalysed by dethiobiotin synthetase: bioD.
  3-Hydroxypimeloyl-CoA <=> 3-Oxopimeloyl-CoA. 3-Hydroxypimeloyl-CoA + NAD+ <=> 3-Oxopimeloyl-CoA + NADH + H+ (R05305, EC 1.1.1.35). Catalysed by 3-hydroxyacyl-CoA dehydrogenase / enoyl-CoA hydratase / 3-hydroxybutyryl-CoA epimerase / enoyl-CoA isomerase: fadB.
  3-Oxopimeloyl-CoA <=> Glutaryl-CoA. 3-Oxopimeloyl-CoA + CoA <=> Glutaryl-CoA + Acetyl-CoA (R05586, EC 2.3.1.16). Catalysed by acetyl-CoA acyltransferase: fadA.
  Urea-1-carboxylate <=> CO2. Urea-1-carboxylate + H2O <=> 2 CO2 + 2 Ammonia (R00005, EC 3.5.1.54). Catalysed by allophanate hydrolase: atzF (K6I41_11835).
  Urea <=> HCO3-. Urea + 2 H2O <=> HCO3- + 2 Ammonia (R13420, EC 3.5.1.5). Catalysed by urease subunit alpha: ureC (K6I41_14040); urease subunit gamma: ureA (K6I41_14050).
  O-Acetyl-L-serine <=> S-Sulfo-L-cysteine. O-Acetyl-L-serine + Thiosulfate <=> S-Sulfo-L-cysteine + Acetate (R03132, EC 2.5.1.144). Catalysed by S-sulfo-L-cysteine synthase (O-acetyl-L-serine-dependent): cysM (K6I41_16100).
  Tyramine <=> 4-Hydroxyphenylacetaldehyde. Tyramine + H2O + Oxygen <=> 4-Hydroxyphenylacetaldehyde + Ammonia + Hydrogen peroxide (R02382, EC 1.4.3.21). Catalysed by primary-amine oxidase: tynA.
  1,3-Diaminopropane <=> 3-Aminopropanal. 1,3-Diaminopropane + Oxygen + H2O <=> 3-Aminopropanal + Ammonia + Hydrogen peroxide (R03139, EC 1.4.3.21). Catalysed by primary-amine oxidase: tynA.
  S-Formylglutathione <=> Formate. S-Formylglutathione + H2O <=> Formate + Glutathione (R00527, EC 3.1.2.12). Catalysed by S-formylglutathione hydrolase: fghA (K6I41_15730).
  Dopamine <=> 3,4-Dihydroxyphenylacetaldehyde. Dopamine + H2O + Oxygen <=> 3,4-Dihydroxyphenylacetaldehyde + Ammonia + Hydrogen peroxide (R04300, EC 1.4.3.21). Catalysed by primary-amine oxidase: tynA.
  Propanoate <=> Propanoyl phosphate. ATP + Propanoate <=> ADP + Propanoyl phosphate (R01353, EC 2.7.2.1). Catalysed by acetate kinase: K6I41_16530.
  N-Methylputrescine <=> 1-Methylpyrrolinium. N-Methylputrescine + Oxygen + H+ <=> 1-Methylpyrrolinium + Hydrogen peroxide + Ammonia (R04027, EC 1.4.3.21). Catalysed by primary-amine oxidase: tynA.
  L-Glutamate 5-semialdehyde <=> L-Glutamate. L-Glutamate 5-semialdehyde + NAD+ + H2O <=> L-Glutamate + NADH + H+ (R00245, EC 1.2.1.88). Catalysed by RHH-type transcriptional regulator, proline utilization regulon repressor / proline dehydrogenase / delta 1-pyrroline-5-carboxylate dehydrogenase: putA.
  sn-Glycerol 3-phosphate <=> Glycerone phosphate. sn-Glycerol 3-phosphate + NAD+ <=> Glycerone phosphate + NADH + H+ (R00842, EC 1.1.1.94). Catalysed by glycerol-3-phosphate dehydrogenase (NAD(P)+): K6I41_05935.
  sn-Glycerol 3-phosphate <=> Glycerone phosphate. sn-Glycerol 3-phosphate + NADP+ <=> Glycerone phosphate + NADPH + H+ (R00844, EC 1.1.1.94). Catalysed by glycerol-3-phosphate dehydrogenase (NAD(P)+): K6I41_05935.
  sn-Glycerol 3-phosphate <=> Glycerol. ATP + Glycerol <=> ADP + sn-Glycerol 3-phosphate (R00847, EC 2.7.1.30). Catalysed by glycerol kinase: glpK (K6I41_04085).
  sn-Glycerol 3-phosphate <=> Glycerone phosphate. sn-Glycerol 3-phosphate + FAD <=> Glycerone phosphate + FADH2 (R00848, EC 1.1.5.3). Catalysed by glycerol-3-phosphate dehydrogenase: glpD (K6I41_04090).
  CDP-diacylglycerol <=> Phosphatidylglycerophosphate. CDP-diacylglycerol + sn-Glycerol 3-phosphate <=> CMP + Phosphatidylglycerophosphate (R01801, EC 2.7.8.5). Catalysed by CDP-diacylglycerol---glycerol-3-phosphate 3-phosphatidyltransferase: pgsA (K6I41_17410).
  D-Glucose 6-phosphate <=> D-Fructose 6-phosphate (R00771, EC 5.3.1.9). Catalysed by glucose-6-phosphate isomerase: pgi.
  Glutathione <=> Cys-Gly. Glutathione + H2O <=> Cys-Gly + L-Glutamate (R00494, EC 3.4.19.13). Catalysed by gamma-glutamyltranspeptidase / glutathione hydrolase: ggt (K6I41_14650).
  Cys-Gly <=> Glycine + L-Cysteine. Cys-Gly + H2O <=> L-Cysteine + Glycine (R00899, EC 3.4.11.2). Catalysed by aminopeptidase N: pepN (K6I41_06825).
  Glutathione <=> (5-L-Glutamyl)-L-amino acid. Glutathione + L-Amino acid <=> Cys-Gly + (5-L-Glutamyl)-L-amino acid (R01262, EC 2.3.2.2). Catalysed by gamma-glutamyltranspeptidase / glutathione hydrolase: ggt.
  R-S-Glutathione <=> R-S-Cysteinylglycine. R-S-Glutathione + H2O <=> R-S-Cysteinylglycine + L-Glutamate (R03916, EC 2.3.2.2). Catalysed by gamma-glutamyltranspeptidase / glutathione hydrolase: ggt.
  R-S-Cysteinylglycine <=> S-Substituted L-cysteine. R-S-Cysteinylglycine + H2O <=> S-Substituted L-cysteine + Glycine (R04951, EC 3.4.11.2). Catalysed by aminopeptidase N: pepN.
  Glutathione disulfide <=> Glutathione. Hydrogen peroxide + 2 Glutathione <=> Glutathione disulfide + 2 H2O (R00274, EC 1.11.1.9). Catalysed by glutathione peroxidase: K6I41_18130.
  (R,R)-Tartaric acid <=> Oxaloacetate. (R,R)-Tartaric acid <=> Oxaloacetate + H2O (R00339, EC 4.2.1.32). Catalysed by L(+)-tartrate dehydratase alpha subunit: ttdA (K6I41_13160).
  4-Hydroxy-2-oxoglutarate <=> Glyoxylate. 4-Hydroxy-2-oxoglutarate <=> Pyruvate + Glyoxylate (R00470, EC 4.1.3.42). Catalysed by 2-dehydro-3-deoxyphosphogluconate aldolase / (4S)-4-hydroxy-2-oxoglutarate aldolase: eda.
  ITP <=> IMP. ITP + H2O <=> IMP + Diphosphate (R00720, EC 3.6.1.66). Catalysed by XTP/dITP diphosphohydrolase: rdgB; nucleoside triphosphate diphosphatase: mazG.
  ITP <=> IDP. ATP + IDP <=> ADP + ITP (R00722, EC 2.7.4.6). Catalysed by nucleoside-diphosphate kinase: ndk.
  Ethanol <=> Acetaldehyde. Ethanol + NADP+ <=> Acetaldehyde + NADPH + H+ (R00746, EC 1.1.1.2). Catalysed by alcohol/geraniol dehydrogenase (NADP+): K6I41_00225.
  Acyl-[acyl-carrier protein] <=> trans-2,3-Dehydroacyl-[acyl-carrier protein]. Acyl-[acyl-carrier protein] + NADP+ <=> trans-2,3-Dehydroacyl-[acyl-carrier protein] + NADPH + H+ (R01404, EC 1.3.1.10). Catalysed by enoyl-[acyl-carrier protein] reductase I: K6I41_16285.
  Deoxycytidine <=> dCMP. dCMP + H2O <=> Deoxycytidine + Orthophosphate (R01664, EC 3.1.3.5). Catalysed by 5'/3'-nucleotidase: surE.
  Pyridoxal <=> Pyridoxamine. Pyridoxamine + H2O + Oxygen <=> Pyridoxal + Ammonia + Hydrogen peroxide (R01710, EC 1.4.3.5). Catalysed by pyridoxamine 5'-phosphate oxidase: pdxH.
  Pyridoxal <=> Pyridoxine. Pyridoxine + Oxygen <=> Pyridoxal + Hydrogen peroxide (R01711, EC 1.4.3.5). Catalysed by pyridoxamine 5'-phosphate oxidase: pdxH.
  (R)-S-Lactoylglutathione <=> (R)-Lactate. (R)-S-Lactoylglutathione + H2O <=> Glutathione + (R)-Lactate (R01736, EC 3.1.2.6). Catalysed by hydroxyacylglutathione hydrolase: gloB (K6I41_06315).
  Nicotinamide-beta-riboside <=> Nicotinamide D-ribonucleotide. Nicotinamide D-ribonucleotide + H2O <=> Nicotinamide-beta-riboside + Orthophosphate (R02323, EC 3.1.3.5). Catalysed by 5'/3'-nucleotidase: surE.
  Nicotinamide D-ribonucleotide <=> NAD+. NAD+ + H2O <=> AMP + Nicotinamide D-ribonucleotide (R00103, EC 3.6.1.22, 3.6.1.9). Catalysed by NAD+ diphosphatase: nudC; nucleoside triphosphate diphosphatase: mazG.
  Nicotinamide D-ribonucleotide <=> Nicotinamide. Nicotinamide D-ribonucleotide + Diphosphate <=> Nicotinamide + 5-Phospho-alpha-D-ribose 1-diphosphate (R01271, EC 2.4.2.12). Catalysed by nicotinamide phosphoribosyltransferase: K6I41_08815.
  Deoxyuridine <=> dUMP. dUMP + H2O <=> Deoxyuridine + Orthophosphate (R02102, EC 3.1.3.5). Catalysed by 5'/3'-nucleotidase: surE.
  (R)-S-Lactoylglutathione <=> Methylglyoxal. (R)-S-Lactoylglutathione <=> Glutathione + Methylglyoxal (R02530, EC 4.4.1.5). Catalysed by lactoylglutathione lyase: gloA (K6I41_05180).
  beta-D-Fructose 6-phosphate <=> alpha-D-Glucose 6-phosphate. alpha-D-Glucose 6-phosphate <=> beta-D-Fructose 6-phosphate (R02740, EC 5.3.1.9). Catalysed by glucose-6-phosphate isomerase: pgi.
  UDP-N-acetylmuramoyl-L-alanine <=> UDP-N-acetylmuramoyl-L-alanyl-D-glutamate. ATP + UDP-N-acetylmuramoyl-L-alanine + D-Glutamate <=> ADP + Orthophosphate + UDP-N-acetylmuramoyl-L-alanyl-D-glutamate (R02783, EC 6.3.2.9). Catalysed by UDP-N-acetylmuramoylalanine--D-glutamate ligase: murD (K6I41_17745).
  MurAc(oyl-L-Ala-D-gamma-Glu-L-Lys-D-Ala-D-Ala)-diphospho-undecaprenol <=> Undecaprenyl-diphospho-N-acetylmuramoyl-(N-acetylglucosamine)-L-alanyl-gamma-D-glutamyl-L-lysyl-D-alanyl-D-alanine. MurAc(oyl-L-Ala-D-gamma-Glu-L-Lys-D-Ala-D-Ala)-diphospho-undecaprenol + UDP-N-acetyl-alpha-D-glucosamine <=> Undecaprenyl-diphospho-N-acetylmuramoyl-(N-acetylglucosamine)-L-alanyl-gamma-D-glutamyl-L-lysyl-D-alanyl-D-alanine + UDP (R05662, EC 2.4.1.227). Catalysed by UDP-N-acetylglucosamine--N-acetylmuramyl-(pentapeptide) pyrophosphoryl-undecaprenol N-acetylglucosamine transferase: murG.
  XTP <=> Xanthosine 5'-phosphate. XTP + H2O <=> Xanthosine 5'-phosphate + Diphosphate (R02720, EC 3.6.1.66). Catalysed by XTP/dITP diphosphohydrolase: rdgB.
  2-Carboxy-2,5-dihydro-5-oxofuran-2-acetate <=> 3-Carboxy-cis,cis-muconate (R03307, EC 5.5.1.2). Catalysed by 3-carboxy-cis,cis-muconate cycloisomerase: pcaB (K6I41_07910).
  3-Carboxy-cis,cis-muconate <=> 3,4-Dihydroxybenzoate. 3,4-Dihydroxybenzoate + Oxygen <=> 3-Carboxy-cis,cis-muconate (R01631, EC 1.13.11.3). Catalysed by protocatechuate 3,4-dioxygenase, alpha subunit: pcaG (K6I41_07935); protocatechuate 3,4-dioxygenase, beta subunit: pcaH (K6I41_07930).
  3'-AMP <=> Adenosine. 3'-AMP + H2O <=> Adenosine + Orthophosphate (R01562, EC 3.1.3.6). Catalysed by 5'/3'-nucleotidase: surE.
  3'-UMP <=> Uridine. 3'-UMP + H2O <=> Uridine + Orthophosphate (R01877, EC 3.1.3.6). Catalysed by 5'/3'-nucleotidase: surE.
  Carbamate <=> Carbamoyl phosphate. ATP + Carbamate <=> ADP + Carbamoyl phosphate (R01395, EC 6.3.5.5). Catalysed by carbamoyl-phosphate synthase large subunit: carB; carbamoyl-phosphate synthase small subunit: carA.
  L-Selenocysteine <=> L-Alanine + Hydrogen selenide. L-Selenocysteine + Reduced acceptor <=> Hydrogen selenide + L-Alanine + Acceptor (R03599, EC 4.4.1.16). Catalysed by cysteine desulfurase / selenocysteine lyase: K6I41_11135.
  Aminoacetone <=> Methylglyoxal. Aminoacetone + H2O + Oxygen <=> Methylglyoxal + Ammonia + Hydrogen peroxide (R02529, EC 1.4.3.21). Catalysed by primary-amine oxidase: tynA.
  Glutaminyl-tRNA <=> L-Glutamyl-tRNA(Gln). Glutaminyl-tRNA + L-Glutamate + Orthophosphate + ADP <=> L-Glutamyl-tRNA(Gln) + L-Glutamine + ATP + H2O (R03905, EC 6.3.5.7). Catalysed by aspartyl-tRNA(Asn)/glutamyl-tRNA(Gln) amidotransferase subunit B: gatB (K6I41_03435); aspartyl-tRNA(Asn)/glutamyl-tRNA(Gln) amidotransferase subunit C: gatC (K6I41_03445).
  3'-CMP <=> Cytidine. 3'-CMP + H2O <=> Cytidine + Orthophosphate (R02370, EC 3.1.3.6). Catalysed by 5'/3'-nucleotidase: surE.
  3-Hydroxyisovaleryl-CoA <=> 3-Methylcrotonyl-CoA. 3-Hydroxyisovaleryl-CoA <=> 3-Methylcrotonyl-CoA + H2O (R04137, EC 4.2.1.17). Catalysed by 3-hydroxyacyl-CoA dehydrogenase / enoyl-CoA hydratase / 3-hydroxybutyryl-CoA epimerase / enoyl-CoA isomerase: fadB.
  2-Aminoethylphosphonate <=> Phosphonoacetaldehyde. 2-Aminoethylphosphonate + Pyruvate <=> Phosphonoacetaldehyde + L-Alanine (R04152, EC 2.6.1.37). Catalysed by 2-aminoethylphosphonate-pyruvate transaminase: phnW (K6I41_11490).
  (2S,3S)-3-Hydroxy-2-methylbutanoyl-CoA <=> 2-Methylacetoacetyl-CoA. (2S,3S)-3-Hydroxy-2-methylbutanoyl-CoA + NAD+ <=> 2-Methylacetoacetyl-CoA + NADH + H+ (R04203, EC 1.1.1.35). Catalysed by 3-hydroxyacyl-CoA dehydrogenase / enoyl-CoA hydratase / 3-hydroxybutyryl-CoA epimerase / enoyl-CoA isomerase: fadB.
  (2S,3S)-3-Hydroxy-2-methylbutanoyl-CoA <=> 2-Methylbut-2-enoyl-CoA. (2S,3S)-3-Hydroxy-2-methylbutanoyl-CoA <=> 2-Methylbut-2-enoyl-CoA + H2O (R04204, EC 4.2.1.17). Catalysed by 3-hydroxyacyl-CoA dehydrogenase / enoyl-CoA hydratase / 3-hydroxybutyryl-CoA epimerase / enoyl-CoA isomerase: fadB.
  Guanosine 3'-phosphate <=> Guanosine. Guanosine 3'-phosphate + H2O <=> Guanosine + Orthophosphate (R02148, EC 3.1.3.6). Catalysed by 5'/3'-nucleotidase: surE.
  2-Fluorobenzoate <=> 2-Fluorocyclohexadiene-cis,cis-1,2-diol-1-carboxylate. 2-Fluorobenzoate + NADH + H+ + Oxygen <=> 2-Fluorocyclohexadiene-cis,cis-1,2-diol-1-carboxylate + NAD+ (R08100, EC 1.14.12.10). Catalysed by benzoate/toluate 1,2-dioxygenase subunit alpha: benA; benzoate/toluate 1,2-dioxygenase subunit beta: benB; benzoate/toluate 1,2-dioxygenase reductase component: K6I41_12880.
  3-Fluorobenzoate <=> 5-Fluorocyclohexadiene-cis,cis-1,2-diol-1-carboxylate. 3-Fluorobenzoate + NADH + H+ + Oxygen <=> 5-Fluorocyclohexadiene-cis,cis-1,2-diol-1-carboxylate + NAD+ (R08109, EC 1.14.12.10). Catalysed by benzoate/toluate 1,2-dioxygenase subunit alpha: benA; benzoate/toluate 1,2-dioxygenase subunit beta: benB; benzoate/toluate 1,2-dioxygenase reductase component: K6I41_12880.
  4-Fluorocatechol <=> 3-Fluoro-cis,cis-muconate. 4-Fluorocatechol + Oxygen <=> 3-Fluoro-cis,cis-muconate (R08115, EC 1.13.11.1). Catalysed by catechol 1,2-dioxygenase: catA.
  4-Fluorobenzoate <=> 4-Fluorocyclohexadiene-cis,cis-1,2-diol-1-carboxylate. 4-Fluorobenzoate + NADH + H+ + Oxygen <=> 4-Fluorocyclohexadiene-cis,cis-1,2-diol-1-carboxylate + NAD+ (R08110, EC 1.14.12.10). Catalysed by benzoate/toluate 1,2-dioxygenase subunit alpha: benA; benzoate/toluate 1,2-dioxygenase subunit beta: benB; benzoate/toluate 1,2-dioxygenase reductase component: K6I41_12880.
  (S)-2-Aminobutanoate <=> gamma-L-Glutamyl-L-2-aminobutyrate. ATP + L-Glutamate + (S)-2-Aminobutanoate <=> ADP + Orthophosphate + gamma-L-Glutamyl-L-2-aminobutyrate (R10993, EC 6.3.2.2). Catalysed by glutamate---cysteine ligase: gshA.
  gamma-L-Glutamyl-L-2-aminobutyrate <=> Ophthalmate. ATP + gamma-L-Glutamyl-L-2-aminobutyrate + Glycine <=> ADP + Orthophosphate + Ophthalmate (R10994, EC 6.3.2.3). Catalysed by glutathione synthase: gshB.
  Acyl-[acyl-carrier protein] + Malonyl-[acyl-carrier protein] <=> 3-Oxoacyl-[acyl-carrier protein] + CO2 + Acyl-carrier protein (R02768, EC 2.3.1.41). Catalysed by 3-oxoacyl-[acyl-carrier-protein] synthase I: K6I41_18515.

## Other genes on the map
  atpE (K6I41_18170): F-type H+-transporting ATPase subunit c [K02110]
  atpA (K6I41_18155): F-type H+/Na+-transporting ATPase subunit alpha [K02111; EC 7.1.2.2, 7.2.2.1]
  atpD (K6I41_18145): F-type H+/Na+-transporting ATPase subunit beta [K02112; EC 7.1.2.2, 7.2.2.1]
  atpG (K6I41_18150): F-type H+-transporting ATPase subunit gamma [K02115]
  ftsI (K6I41_01495): cell division protein FtsI (penicillin-binding protein 3) [K03587; EC 3.4.16.4]
  mrcB (K6I41_05790): penicillin-binding protein 1B [K05365; EC 2.4.99.28, 3.4.16.4]
  mrdA (K6I41_14010): penicillin-binding protein 2 [K05515; EC 3.4.16.4]

## Modules complete in this genome
  Tryptophan biosynthesis, chorismate => tryptophan (M00023)
  De novo purine biosynthesis, PRPP + glutamine => IMP (M00048)
  Adenine ribonucleotide biosynthesis, IMP => ADP,ATP (M00049)
  CMP-KDO biosynthesis, ribulose-5P => CMP-KDO (M00063)
  NADH:quinone oxidoreductase, prokaryotes (M00144)
  Succinate dehydrogenase, prokaryotes (M00149)
  Citrate cycle, first carbon oxidation, oxaloacetate => 2-oxoglutarate (M00010)
  Citrate cycle, second carbon oxidation, 2-oxoglutarate => oxaloacetate (M00011)
  Glyoxylate cycle (M00012)
  Gluconeogenesis, oxaloacetate => fructose-6P (M00003)
  PRPP biosynthesis, ribose-5P => PRPP (M00005)
  Glutathione biosynthesis, glutamate => glutathione (M00118)
  Pentose phosphate pathway, non-oxidative phase, fructose-6P => ribose-5P (M00007)
  Lysine biosynthesis, succinyl-DAP pathway, aspartate => lysine (M00016)
  Purine degradation, xanthine => urea (M00546)
  Benzoate degradation, benzoate => catechol / methylbenzoate => methylcatechol (M00551)
  Isoleucine biosynthesis, threonine => 2-oxobutanoate => isoleucine (M00570)
  Pimeloyl-ACP biosynthesis, BioC-BioH pathway, malonyl-ACP => pimeloyl-ACP (M00572)
  F-type ATPase, prokaryotes and chloroplasts (M00157)
  Phosphate acetyltransferase-acetate kinase pathway, acetyl-CoA => acetate (M00579)
  Pyruvate oxidation, pyruvate => acetyl-CoA (M00307)
  beta-Oxidation (M00087)
  Phosphatidylethanolamine (PE) biosynthesis, PA => PS => PE (M00093)
  Arginine biosynthesis, ornithine => arginine (M00844)
  Pyrimidine deoxyribonucleotide biosynthesis, UDP => dTTP (M00938)
  Proline degradation, proline => glutamate (M00970)
  UDP-GlcNAc biosynthesis, prokaryotes, Fru-6P => UDP-GlcNAc (M00909)
  UDP-MurNAc biosynthesis, Fru-6P => UDP-MurNAc (M00995)
  PreQ1 biosynthesis, GTP => 7-Aminomethyl-7-deazaguanine (M00988)
  Methylcitrate cycle (M00982)
